One subsystem of Path2Models BMID000000142628, a genome-scale metabolic model of Helicobacter pylori 83: 4 reactions and 4 genes.
The model assigns no subsystems; reactions are grouped by the KEGG pathway of their KEGG reaction, so a group may be only a fragment of its pathway. Arrows are two-way because the pipeline did not curate directions.

1. acyl-CoA:1-acyl-sn-glycerol-3-phosphate 2-O-acyltransferase, EC 2.3.1.51
   a 1,2-diacylglycerol-3-phosphate + CoA ⇌ 1-acyl-sn-glycerol 3-phosphate + acyl-CoA  (intracellular)
   Genes: HMPREF0462_0058
   KEGG R02241

2. acyl-CoA:sn-glycerol-3-phosphate 1-O-acyltransferase, EC 2.3.1.15
   CoA + 1-acyl-sn-glycerol 3-phosphate ⇌ acyl-CoA + sn-glycerol 3-phosphate(2-)  (intracellular)
   Genes: HMPREF0462_0254 or HMPREF0462_1495
   KEGG R00851

3. ATP:1,2-diacylglycerol 3-phosphotransferase, EC 2.7.1.107
   H(+) + a 1,2-diacylglycerol-3-phosphate + ADP ⇌ ATP + 1,2-diacyl-sn-glycerol  (intracellular)
   Genes: HMPREF0462_0762
   KEGG R02240

4. 1,2-diacyl-sn-glycerol 3-phosphate phosphohydrolase, EC 3.1.3.4, 3.1.3.81
   1,2-diacyl-sn-glycerol + phosphate ⇌ a 1,2-diacylglycerol-3-phosphate + H2O  (intracellular)
   Genes: HMPREF0462_0762
   KEGG R02239

Genes: HMPREF0462_0058, HMPREF0462_0254, HMPREF0462_1495, HMPREF0462_0762

Subsystem: Glycerolipid metabolism